lb-wt_transition_phaseContext_Model (extrevaro/e-merlin): Arginine and proline metabolism
Organism: Pseudomonas putida KT2440
28 reactions and 39 genes.
The model file names no subsystems; reactions are grouped by the subsystem or pathway that their identifiers have in BiGG, VMH, KEGG or MetaCyc, so a group may be only a fragment of its pathway.

1. Acetylornithine deacetylase (ACODA), EC 3.5.1.14, 3.5.1.16
   N2-Acetyl-L-ornithine + H2O -> Acetate + Ornithine  (cytosol)
   Genes: PP_1346 or PP_5186

2. Ornithine cyclodeaminase (ORNCD), EC 4.3.1.12
   Ornithine -> Ammonium + L-Proline  (cytosol)
   Genes: PP_3190 or PP_3533 or PP_4431

3. Proline dehydrogenase (PROD2), EC 1.5.-.-, 1.5.99.8
   FAD + L-Proline -> 1-Pyrroline-5-carboxylate + FADH2 + H+  (cytosol)
   Genes: PP_4947

4. 1-pyrroline-5-carboxylate dehydrogenase (P5CD), EC 1.2.1.88, 1.5.1.12
   1-Pyrroline-5-carboxylate + 2 H2O + NAD+ -> L-Glutamate + H+ + NADH  (cytosol)
   Genes: PP_4947

5. Acetylornithine transaminase (ACOTA), EC 2.6.1.11
   N2-Acetyl-L-ornithine + 2-Oxoglutarate <-> N-Acetyl-L-glutamate 5-semialdehyde + L-Glutamate  (cytosol)
   Genes: PP_4481

6. 2-keto-4-methylthiobutyrate transamination (UNK3), EC 2.6.1.5, 2.6.1.57
   2-keto-4-methylthiobutyrate + L-Glutamate -> 2-Oxoglutarate + L-Methionine  (cytosol)
   Genes: PP_1972 or PP_3590

7. Putrescine Transaminase (PTRCTA), EC 2.6.1.29, 2.6.1.82
   2-Oxoglutarate + Putrescine -> 4-Aminobutanal + L-Glutamate  (cytosol)
   Genes: PP_2180 or PP_5182

8. Aminobutyraldehyde dehydrogenase (ABUTD), EC 1.2.1.-, 1.2.1.19, 1.2.1.3
   4-Aminobutanal + H2O + NAD+ -> 4-Aminobutanoate + 2 H+ + NADH  (cytosol)
   Genes: PP_1481 or PP_2801 or PP_5278

9. 4-aminobutyrate transaminase (ABTA), EC 2.6.1.19
   4-Aminobutanoate + 2-Oxoglutarate -> L-Glutamate + Succinic semialdehyde  (cytosol)
   Genes: PP_0214 or PP_4108

10. N-acetylglutamate synthase (ACGS), EC 2.3.1.1
   Acetyl-CoA + L-Glutamate -> N-Acetyl-L-glutamate + CoA + H+  (cytosol)
   Genes: PP_5185

11. Succinate-semialdehyde dehydrogenase (NAD) (SSALx), EC 1.2.1.16, 1.2.1.24
   H2O + NAD+ + Succinic semialdehyde -> 2 H+ + NADH + Succinate  (cytosol)
   Genes: PP_3151

12. Succinate-semialdehyde dehydrogenase (NADP) (SSALy), EC 1.2.1.16, 1.2.1.79
   H2O + NADP+ + Succinic semialdehyde -> 2 H+ + NADPH + Succinate  (cytosol)
   Genes: PP_0213 or PP_2488 or PP_3151 or PP_4422

13. Succinylornithine transaminase (SOTA), EC 2.6.1.81
   2-Oxoglutarate + N2-Succinyl-L-ornithine -> L-Glutamate + N2-Succinyl-L-glutamate 5-semialdehyde  (cytosol)
   Genes: PP_4481

14. Succinylglutamic semialdehyde dehydrogenase (SGSAD), EC 1.2.1.71
   H2O + NAD+ + N2-Succinyl-L-glutamate 5-semialdehyde -> 2 H+ + NADH + N2-Succinyl-L-glutamate  (cytosol)
   Genes: PP_4478

15. Succinylglutamate desuccinylase (SGDS), EC 3.5.1.96
   H2O + N2-Succinyl-L-glutamate -> L-Glutamate + Succinate  (cytosol)
   Genes: PP_4475

16. Pyrroline-5-carboxylate reductase (P5CR), EC 1.5.1.2
   1-Pyrroline-5-carboxylate + 2 H+ + NADPH -> NADP+ + L-Proline  (cytosol)
   Genes: PP_3778 or PP_5095

17. Ornithine Decarboxylase (ORNDC), EC 4.1.1.17
   H+ + Ornithine -> CO2 + Putrescine  (cytosol)
   Genes: PP_0864

18. Aminopeptidase (pro-gly) (AMPTASEPG)
   H2O + L-Prolinylglycine -> Glycine + L-Proline  (cytosol)
   Genes: PP_0980 or PP_2017

19. L Arginine pyruvate transaminase (ARUH), EC 2.6.1.84
   L-Arginine + Pyruvate <-> L-Alanine + 2-Oxoarginine  (cytosol)
   Genes: PP_3721

20. Oxoarginine decarboxylase (OARGDC), EC 4.1.1.75
   H+ + 2-Oxoarginine -> CO2 + 4-Guanidinobutanal  (cytosol)
   Genes: PP_1394 or PP_3723

21. 4 Guanidinobutanoate (GDBTALDH), EC 1.2.1.54
   4-Guanidinobutanal + H2O + NAD+ -> 4 Guanidinobutanoate C5H11N3O2 + 2 H+ + NADH  (cytosol)
   Genes: PP_5278

22. 4-Guanidinobutanoate amidinohydrolase (GUDBUTNAH), EC 3.5.3.7
   4 Guanidinobutanoate C5H11N3O2 + H2O -> 4-Aminobutanoate + Urea CH4N2O  (cytosol)
   Genes: PP_4523

23. Arginine deiminase (ARGDI), EC 3.5.3.6
   L-Arginine + H+ + H2O -> L-Citrulline + Ammonium  (cytosol)
   Genes: PP_1001

24. Ornithine carbamoyltransferase  catabolic (OCBT2i)
   L-Citrulline + H+ + Phosphate -> Carbamoyl phosphate + Ornithine  (cytosol)
   Genes: PP_1000

25. Arginine racemase (ARGR)
   L-Arginine <-> D-Arginine  (cytosol)
   Genes: PP_3722

26. Agmatinase (AGMT), EC 3.5.3.11
   Agmatine + H2O -> Putrescine + Urea CH4N2O  (cytosol)
   Genes: PP_2196

27. Arginine succinyltransferase (AST), EC 2.3.1.109
   L-Arginine + Succinyl-CoA -> CoA + H+ + N2-Succinyl-L-arginine  (cytosol)
   Genes: PP_4479 and PP_4480

28. Succinylarginine dihydrolase (SADH), EC 3.5.3.23
   2 H+ + 2 H2O + N2-Succinyl-L-arginine -> CO2 + 2 Ammonium + N2-Succinyl-L-ornithine  (cytosol)
   Genes: PP_4477